Lreu (Lactobacillus_reuteri_MM41A_GEM), a genome-scale metabolic model of Limosilactobacillus reuteri: subsystems with one or two reactions
The model file names no subsystems; reactions are grouped by the subsystem or pathway that their identifiers have in BiGG, VMH, KEGG or MetaCyc, so a group may be only a fragment of its pathway.

Carbohydrate Metabolism
1. acetolactate decarboxylase (ACLDC), EC 4.1.1.5
   (S)-2-Acetolactate + H+ -> (R)-Acetoin + CO2  (cytosol)
   Genes: MBLCLPDI_00139
2. DTDP 4 dehydrorhamnose reductase (TDPDRR_1)
   dTDP 6 deoxy L mannose + NADP+ <-> dTDP 4 dehydro 6 deoxy L mannose + H+ + NADPH  (cytosol)
   Genes: MBLCLPDI_01180

IMP Biosynthesis
1. phosphoribosylaminoimidazole carboxylase (AIRCr), EC 4.1.1.21
   5-amino-1-(5-phospho-D-ribosyl)imidazole + CO2 -> 5-amino-1-(5-phospho-D-ribosyl)imidazole-4-carboxylate + H+  (cytosol)
   Genes: (MBLCLPDI_00141 and MBLCLPDI_00140) or (MBLCLPDI_01598 and MBLCLPDI_00140)

Tetrahydramethanopterin Biosynthesis
1. dihydropteroate synthase (DHPS3)
   2-Amino-4-hydroxy-6-hydroxymethyl-7,8-dihydropteridine diphosphate + 4-Aminobenzoate -> Dihydropteroate + Diphosphate  (cytosol)
   Genes: MBLCLPDI_01411

Galactose metabolism
1. galactose 1 phosphate uridylyltransferase (GALT), EC 2.7.7.10, 2.7.7.64
   alpha-D-Galactose 1-phosphate + H+ + UTP <-> Diphosphate + UDPgalactose  (cytosol)
   Genes: MBLCLPDI_01932
2. Raffinose galactohydrolase (RAFGH), EC 3.2.1, 3.2.1.22
   H2O + Raffinose -> D-Galactose + Sucrose  (cytosol)
   Genes: MBLCLPDI_00997

Glutamate metabolism
1. glutamine synthetase (GLNS), EC 6.3.1.2
   ATP(4-) + L-Glutamate + Ammonium -> ADP + L-Glutamine + H+ + phosphate  (cytosol)
   Genes: MBLCLPDI_01337
2. Glutaminase (GLUN), EC 1.4.1.13, 1.4.7.1, 3.5.1.2
   L-Glutamine + H2O -> L-Glutamate + Ammonium  (cytosol)
   Genes: G_MBLCLPDI_01389

Glyoxylate Metabolism
1. glycerate kinase (GLYCK), EC 2.7.1.31
   ATP(4-) + (R)-Glycerate -> 3-Phospho-D-glycerate + ADP + H+  (cytosol)
   Genes: MBLCLPDI_00704

Cholesterol metabolism
1. Hydroxymethylglutaryl CoA synthase (HMGCOAS), EC 2.3.3.10
   CoA + H+ + Hydroxymethylglutaryl-CoA <-> Acetoacetyl-CoA + Acetyl-CoA + H2O  (cytosol)
   Genes: MBLCLPDI_00761

Nicotinate and nicotinamide metabolism
1. NAPRTase (NAPRT), EC 2.4.2.11
   H+ + Nicotinate + 5-Phospho-alpha-D-ribose 1-diphosphate -> Nicotinate D-ribonucleotide + Diphosphate  (cytosol)
   Genes: MBLCLPDI_00168 or MBLCLPDI_00310

Histidine metabolism
1. phosphoribosylpyrophosphate synthetase (PRPPS), EC 2.7.6.1
   ATP(4-) + alpha-D-Ribose 5-phosphate <-> AMP + H+ + 5-Phospho-alpha-D-ribose 1-diphosphate  (cytosol)
   Genes: MBLCLPDI_00239

Translation
1. pseudouridylate synthase (PSUDS)
   alpha-D-Ribose 5-phosphate + Uracil -> H2O + Pseudouridine 5'-phosphate  (cytosol)
   Genes: MBLCLPDI_01016 or MBLCLPDI_01985 or MBLCLPDI_01604 or MBLCLPDI_00845 or MBLCLPDI_00786 or MBLCLPDI_00650

Fructose and mannose metabolism
1. D sorbitol dehydrogenase (SBTD_D2), EC 1.1.1.14, 1.1.1.15
   NAD+ + D-Sorbitol -> D-Fructose + H+ + NADH  (cytosol)
   Genes: MBLCLPDI_02022
2. D Fructose 1 phosphate D glyceraldehyde 3 phosphate lyase (FBA2), EC 4.1.2.13
   D-Fructose 1-phosphate <-> Dihydroxyacetone phosphate + D-Glyceraldehyde  (cytosol)
   Genes: G_MBLCLPDI_00256

Tryptophan metabolism
1. Tryptophan transaminase (TRPTA), EC 2.6.1.27
   2-Oxoglutarate + L-Tryptophan <-> L-Glutamate + Indolepyruvate  (cytosol)
   Genes: MBLCLPDI_00832

Riboflavin metabolism
1. GTP cyclohydrolase II (GTPCII)
   GTP + 3 H2O -> 2 5 Diamino 6 hydroxy 4 5 phosphoribosylamino pyrimidine + Formate + 2 H+ + Diphosphate  (cytosol)
   Genes: MBLCLPDI_00966
2. Diaminohydroxyphosphoribosylaminopyrimidine deaminase (DHPPDA)
   2 5 Diamino 6 hydroxy 4 5 phosphoribosylamino pyrimidine + H2O + H+ -> 5-Amino-6-(5'-phosphoribosylamino)uracil + Ammonium  (cytosol)
   Genes: MBLCLPDI_00964

Other function
1. Methionyl tRNA formyltransferase (FMETTRS_1), EC 2.1.2.9
   10-Formyltetrahydrofolate + L-Methionyl-tRNA (Met) -> N-Formylmethionyl-tRNA + 5,6,7,8-Tetrahydrofolate  (cytosol)
   Genes: MBLCLPDI_01304

PEP-dependent transporter
1. D-sorbitol transport via PEP:Pyr PTS (SBTpts)
   Phosphoenolpyruvate [cytosol] + D-Sorbitol [extracellular space] -> pyruvate [cytosol] + D-Sorbitol 6-phosphate [cytosol]
   Genes: MBLCLPDI_01476 and MBLCLPDI_01475

Cplx Carb
1. UDP N acetylmuramoyl L alanyl D glutamate lysine synthetase alpha glutamate (UAAGLS1_1)
   ATP(4-) + L-Lysine + UDP-N-acetylmuramoyl-L-alanyl-D-glutamate -> ADP + 2 H+ + phosphate + UDP N acetylmuramoyl L alanyl D glutamyl L lysine  (cytosol)
   Genes: MBLCLPDI_00499 or MBLCLPDI_02102

Central Metabolism
1. 1,3-propanediol dehydrogenase (13PPDH), EC 1.1.1.202
   3_Hydroxypropanal + H+ + NADH <-> Propane 1 3 diol + NAD+  (cytosol)
   Genes: G_MBLCLPDI_00032

Aromatic Acid Breakdown
1. HPA permease (3HOXPACt2pp)
   3 Hydroxyphenylacetic acid [periplasm] + H+ [periplasm] -> 3 Hydroxyphenylacetic acid [cytosol] + H+ [cytosol]
   Genes: G_MBLCLPDI_00309
2. HPA monooxygenase (3HPAOX), EC 1.14.13.3, 1.14.14.9
   3 Hydroxyphenylacetic acid + H+ + NADH + O2 -> 3-4-Dihydroxyphenylacetate + H2O + NAD+  (cytosol)
   Genes: G_MBLCLPDI_01138

Benzoate degradation
1. 3-oxoadipyl-CoA thiolase (3OXCOAT), EC 2.3.1.16, 2.3.1.174
   CoA + 3-Oxoadipyl-CoA -> Acetyl-CoA + Succinyl-CoA  (cytosol)
   Genes: G_MBLCLPDI_00057

Urea cycle and metabolism of amino groups
1. 4-Aminobutyraldehyde:NAD+ oxidoreductase (4ABUTD), EC 1.2.1, 1.2.1.3
   4-Aminobutanal + H2O + NADP+ -> 4-Aminobutanoate + 2 H+ + NADPH  (cytosol)

Transport of unknown mechanism
1. 4 aminobenzoate extracellular to cytosol (4ABZt)
   4-Aminobenzoate [extracellular space] <-> 4-Aminobenzoate [cytosol]

Propanoate metabolism
1. Acetyl-CoA synthase (propionate) (ACS2), EC 6.2.1.17
   ATP(4-) + CoA + Propionate (n-C3:0) -> AMP + Propanoyl-CoA + Diphosphate  (cytosol)

Alternate Carbon, Butanediol Metabolism
1. Acetoin dehydrogenase (ACTD2)
   (R)-Acetoin + CoA + NAD+ -> Acetaldehyde + Acetyl-CoA + H+ + NADH  (cytosol)
   Genes: G_MBLCLPDI_00191

Pyruvate Met
1. Acylphosphatase (2) (ACYP_2), EC 3.6.1.7
   Acetyl phosphate + H2O -> Acetate + H+ + phosphate  (cytosol)
   Genes: G_MBLCLPDI_01357

Nucleotides
1. Adenylate kinase (d form) (ADKd)
   dAMP + dATP <-> 2 dADP  (cytosol)
   Genes: G_MBLCLPDI_01614

Purine metabolism (De novo)
1. Phosphoribosylaminoimidazole carboxylase  ATP dependent (AIRC1)
   5-amino-1-(5-phospho-D-ribosyl)imidazole + ATP(4-) + CO2 + H2O -> 5-amino-1-(5-phospho-D-ribosyl)imidazole-4-carboxylate + ADP + 2 H+ + phosphate  (cytosol)
   Genes: G_MBLCLPDI_00140 and G_MBLCLPDI_00141

1 2 Propanediol Catabolism
1. Alcohol dehydrogenase Propanal (ALCD3ir), EC 1.1.1.1, 1.1.1.2, 1.1.1.202
   H+ + NADH + Propanal <-> NAD+ + 1-Propanol  (cytosol)
   Genes: G_MBLCLPDI_01890
2. Methylmalonate-semialdehyde dehydrogenase (propanol) (MMSAD2), EC 1.2.1.87
   CoA + NAD+ + Propanal <-> H+ + NADH + Propanoyl-CoA  (cytosol)
   Genes: G_MBLCLPDI_01891

Redox Metabolism
1. Aldehyde dehydrogenase  formaldehyde  NAD (ALDD1), EC 1.2.1.46
   Formaldehyde + H2O + NAD+ -> Formate + 2 H+ + NADH  (cytosol)
   Genes: G_MBLCLPDI_01747

Sulfur metabolism
1. Adenosine 5'-phosphosulfate reductase; (APSR), EC 1.8.4.10
   Adenosine 5'-phosphosulfate + Reduced thioredoxin -> AMP + 2 H+ + Sulfite + Oxidized thioredoxin  (cytosol)

ATP-driven transport
1. L-arginine transport via ABC system (ARGabc), EC 3.6.3.21
   L-Arginine [extracellular space] + ATP(4-) [cytosol] + H2O [cytosol] -> ADP [cytosol] + L-Arginine [cytosol] + H+ [cytosol] + phosphate [cytosol]
   Genes: G_MBLCLPDI_00105 or G_MBLCLPDI_02018
2. L-lysine transport via ABC system (LYSabc), EC 3.6.3.21
   ATP(4-) [cytosol] + H2O [cytosol] + L-Lysine [extracellular space] -> ADP [cytosol] + H+ [cytosol] + L-Lysine [cytosol] + phosphate [cytosol]
   Genes: G_MBLCLPDI_01657 or G_MBLCLPDI_02018

ARG transport
1. Arginine/ornithine antiporter (ARGORNt7)
   L-Arginine [extracellular space] + Ornithine [cytosol] <-> L-Arginine [cytosol] + Ornithine [extracellular space]
   Genes: G_MBLCLPDI_00496

Lipid & Cell Wall Metabolism
1. CDP-Diacylglycerol pyrophostatase (Saureus) (CDAPPA_SA)
   0.02 CDPdiacylglycerol (Saureus) + H2O -> CMP + 2 H+ + 0.02 Phosphatidate (Saureus)  (cytosol)
2. CDP-Diacylglycerol synthetase (Saureus) (DASYN_SA)
   CTP + H+ + 0.02 Phosphatidate (Saureus) <-> 0.02 CDPdiacylglycerol (Saureus) + Diphosphate  (cytosol)
   Genes: G_MBLCLPDI_00776

Cellulose Metabolism
1. Celluase (CELASE2)
   Cellulose (n=6 repeating units) + 2 H2O -> 3 Cellobiose  (cytosol)

Secondary transporters
1. Chorismate transport inout via proton symport (CHORt2)
   Chorismate [extracellular space] + H+ [extracellular space] <-> Chorismate [cytosol] + H+ [cytosol]
2. D sorbitol transport in via proton symport (SBTt2)
   H+ [extracellular space] + D-Sorbitol [extracellular space] -> H+ [cytosol] + D-Sorbitol [cytosol]

Phenylacetyl-CoA pathway
1. 1,2-Dihydroxy-1,2-dihydrophenylacetyl-CoA Hydratase/Isomerase/Ketothiolase complex (DHPACCOAHIT)
   1,2-Dihydroxy-1,2-dihydrophenylacetyl-CoA + CoA + 2 H2O -> (3S)-3-Hydroxyadipyl-CoA + Acetyl-CoA + H2 + H+  (cytosol)

Pyrimidine catabolism
1. Dihydrouracil dehydrogenase (NADP) (DURAD), EC 1.3.1.2
   5,6-dihydrouracil + NADP+ <-> H+ + NADPH + Uracil  (cytosol)

Fatty Acid Degradation
1. Fatty acid  CoA ligase  tetradecanoate (FACOAL140)
   ATP(4-) + CoA + Tetradecanoate (n-C14:0) -> AMP + Diphosphate + Tetradecanoyl-CoA (n-C14:0CoA)  (cytosol)
2. Fatty acid  CoA ligase  octadecanoate (FACOAL180_2), EC 6.2.1.3
   ATP(4-) + CoA + Octadecanoate (n-C18:0) -> AMP + Diphosphate + Stearyl CoA n C180CoA  (cytosol)

Fatty acid activation
1. Fatty acid  CoA ligase  hexadecanoate (FACOAL160), EC 6.2.1.3
   ATP(4-) + CoA + Hexadecanoate (n-C16:0) -> AMP + Palmitoyl-CoA (n-C16:0CoA) + Diphosphate  (cytosol)
2. Fatty acid  CoA ligase  hexadecenoate (FACOAL161)
   ATP(4-) + CoA + Hexadecenoate (n-C16:1) -> AMP + Hexadecenoyl-CoA (n-C16:1CoA) + Diphosphate  (cytosol)

Fatty Acid Metabolism
1. FAO10
   ATP(4-) + 9 CoA + 7 FAD + 8 H2O + 8 NAD+ + Octadecenoate (n-C18:1) -> 9 Acetyl-CoA + AMP + 7 FADH2 + 8 H+ + 8 NADH + Diphosphate  (cytosol)
2. FAO11
   ATP(4-) + 8 CoA + 6 FAD + 7 H2O + Hexadecenoate (n-C16:1) + 7 NAD+ -> 8 Acetyl-CoA + AMP + 6 FADH2 + 7 H+ + 7 NADH + Diphosphate  (cytosol)

Phosphate and sulfur
1. FmnRD dependent monooxygenase  methanesulfonate (FDMO_1)
   Flavin mononucleotide reduced + Methanesulfonate + O2 -> Formaldehyde + FMN + H2O + H+ + Sulfite  (cytosol)
2. Trimetaphosphate hydrolase (TMPHi)
   H2O + Tmp -> H+ + Inorganic triphosphate  (cytosol)

Iron uptake and metabolism
1. Flavodoxin reductase (NADPH) (FLDR2)
   2 Flavodoxin semi oxidized + NADPH -> 2 Flavodoxin reduced + H+ + NADP+  (cytosol)

Photosynthesis
1. Ferredoxin---NADP+ reductase (FNOR), EC 1.18.1.2
   2 Reduced ferredoxin + H+ + NADP+ <-> 2 Oxidized ferredoxin + NADPH  (cytosol)
   Genes: G_MBLCLPDI_01883

Teichoic acid biosynthesis
1. Glycerol-3-phosphate cytidylyltransferase (G3PCT), EC 2.7.7.39
   CTP + Glycerol 3-phosphate + H+ -> CDPglycerol + Diphosphate  (cytosol)

Glycine, serine and threonine metabolism
1. Glycine-cleavage complex (GCCa), EC 1.4.4.2
   Glycine + H+ + Lipoylprotein -> S Aminomethyldihydrolipoylprotein + CO2  (cytosol)
   Genes: G_MBLCLPDI_00191 or (G_MBLCLPDI_00191 and G_MBLCLPDI_00524)
2. 2-Oxobutanoate dehydrogenase, cytosolic (OBDHc)
   2-Oxobutanoate + CoA + NAD+ -> CO2 + NADH + Propanoyl-CoA  (cytosol)
   Genes: G_MBLCLPDI_00191

One carbon pool by folate
1. Glycine cleavage complex (GCCb), EC 2.1.2.10
   S Aminomethyldihydrolipoylprotein + 5,6,7,8-Tetrahydrofolate -> Dihydrolipolprotein + 5,10-Methylenetetrahydrofolate + Ammonium  (cytosol)

Fatty acid elongation
1. B-ketoacyl synthetase (palmitate, n-C16:0) (KAS8), EC 2.3.1.41, 2.3.1.85
   Acetyl-CoA + 20 H+ + 7 Malonyl-CoA + 14 NADPH -> 7 CO2 + 8 CoA + 6 H2O + Hexadecanoate (n-C16:0) + 14 NADP+  (cytosol)
   Genes: (G_MBLCLPDI_01077 and G_MBLCLPDI_01083 and G_MBLCLPDI_01084) or (G_MBLCLPDI_01081 and G_MBLCLPDI_01083 and G_MBLCLPDI_01084)

Polyprenyl Metabolism
1. 2C-methyl-D-erythritol 2,4 cyclodiphosphate dehydratase (MECDPDH)
   2-C-methyl-D-erythritol 2,4-cyclodiphosphate + H+ -> 1-hydroxy-2-methyl-2-(E)-butenyl 4-diphosphate + H2O  (cytosol)

Inositol phosphate metabolism
1. Myo Inositol 1 phosphate synthase (MI1PS), EC 5.5.1.4
   D-Glucose 6-phosphate -> 1D-myo-Inositol 1-phosphate  (cytosol)

Inositol Metabolism
1. Methylmalonate-semialdehyde dehydrogenase (malonic semialdehyde) (MMSAD3), EC 1.2.1, 1.2.1.18, 1.2.1.27
   CoA + Malonate semialdehyde + NAD+ -> Acetyl-CoA + CO2 + NADH  (cytosol)

Mannitol Metabolism
1. Mannitol dehydrogenase (fructose) (MNLDH2), EC 1.1.1.11, 1.1.1.67
   D-Mannitol + NAD+ -> D-Fructose + H+ + NADH  (cytosol)
   Genes: G_MBLCLPDI_02022
2. Mannitol dehydrogenase (MNLDHr), EC 1.1.1.255
   D-Mannitol + NAD+ <-> H+ + D-Mannose + NADH  (cytosol)
   Genes: G_MBLCLPDI_02022

Wood Ljungadhl Pathway
1. 5,10-methylenetetrahydrofolate reductase (Ferredoxin) Electron bifurcating (MTHFR5)
   Ferredoxin (oxidized form 4:2) + H+ + 5,10-Methylenetetrahydrofolate + 2 NADH <-> 5-Methyltetrahydrofolate + Ferredoxin (reduced form 4:2) + 2 NAD+  (cytosol)

Oxidoreduction of electron transfer metabolites
1. NADH dehydrogenase (ubiquinone-8 & 3.5 protons) (NADH6), EC 1.6.5.3
   4.5 H+ [cytosol] + NADH [cytosol] + Ubiquinone-8 [cytosol] -> 3.5 H+ [extracellular space] + NAD+ [cytosol] + Ubiquinol-8 [cytosol]
   Genes: G_MBLCLPDI_00559 and G_MBLCLPDI_01420

NAD Metabolism
1. Nicotinamide ribonucleotide phosphohydrolase (NMNHYD), EC 3.1.3.-, 3.1.3.5
   H2O + NMN -> phosphate + N Ribosylnicotinamide C11H15N2O5  (cytosol)
2. Purine nucleoside phosphorylase (PNP), EC 2.4.2, 2.4.2.1
   phosphate + N Ribosylnicotinamide C11H15N2O5 <-> H+ + Nicotinamide + Alpha-D-Ribose 1-phosphate  (cytosol)
   Genes: G_MBLCLPDI_00120

Biomass and maintenance functions
1. Nucleoside-triphosphatase (ATP) (NTP1), EC 3.6.1.15, 3.6.1.3, 3.6.1.5
   ATP(4-) + H2O -> ADP + H+ + phosphate  (cytosol)
   Genes: G_MBLCLPDI_00286 or G_MBLCLPDI_00791 or G_MBLCLPDI_01300
2. ATP maintenance requirement (ATPM), EC 3.6.1.15, 3.6.1.3, 3.6.1.5
   ATP(4-) + H2O -> ADP + H+ + phosphate  (cytosol)
   Genes: unknown gene

ORN transport
1. Ornithine transport via ABC system (ORNabc), EC 3.6.3.21
   ATP(4-) [cytosol] + H2O [cytosol] + Ornithine [extracellular space] -> ADP [cytosol] + H+ [cytosol] + Ornithine [cytosol] + phosphate [cytosol]
   Genes: G_MBLCLPDI_02018 or (G_MBLCLPDI_00323 and G_MBLCLPDI_02018)

Gluconeogenesis
1. Pyruvate dehydrogenase (lipoamide) (PDHa), EC 1.2.4.1
   H+ + Lipoamide + pyruvate -> S-Acetyldihydrolipoamide + CO2  (cytosol)
   Genes: G_MBLCLPDI_00191
2. Pyruvate dehydrogenase (dihydrolipoamide) reversible (PDHbr), EC 2.3.1.12, 2.3.1.168
   S-Acetyldihydrolipoamide + CoA <-> Acetyl-CoA + Dihydrolipoamide  (cytosol)

TCA cycle
1. Pyruvate dehydrogenase (dihydrolipoamide dehydrogenase) reversible (PDHcr), EC 1.8.1, 1.8.1.4
   Dihydrolipoamide + NAD+ -> H+ + Lipoamide + NADH  (cytosol)
   Genes: G_MBLCLPDI_00191 or G_MBLCLPDI_00716

Phenylalanine metabolism
1. Phenylacetyl-CoA oxygenase/reductase (PHACOAOR)
   H2 + O2 + Phenylacetyl-CoA -> 1,2-Dihydroxy-1,2-dihydrophenylacetyl-CoA  (cytosol)
   Genes: G_MBLCLPDI_00989 and G_MBLCLPDI_00990

Raffinose Metabolism
1. Raffinose hydrolyzing enzyme (RAFH), EC 3.2.1.26
   H2O + Raffinose -> D-Fructose + Melibiose  (cytosol)
   Genes: G_MBLCLPDI_01855

Pentose and glucuronate interconversions
1. RBK Dr (RBK_Dr), EC 2.7.1.16, 2.7.1.47
   ATP(4-) + D-Ribulose -> ADP + H+ + D-Ribulose 5-phosphate  (cytosol)

Cofactor Metabolism
1. SHCHCS
   Isochorismate + Succinic semialdehyde -> 2-Succinyl-6-hydroxy-2,4-cyclohexadiene-1-carboxylate + pyruvate  (cytosol)

Lipopolysaccharide biosynthesis
1. DTDP-4-dehydrorhamnose reductase (TDPDRRr)
   DTDP-L-rhamnose + NADP+ <-> dTDP 4 dehydro 6 deoxy L mannose + H+ + NADPH  (cytosol)
   Genes: G_MBLCLPDI_01180

Cofactor and Prosthetic Group Metabolism
1. Hydrogen peroxide reductase (thioredoxin) (THIORDXi), EC 1.11.1.15, 1.11.1.16
   Hydrogen peroxide + Reduced thioredoxin -> 2 H2O + Oxidized thioredoxin  (cytosol)
   Genes: G_MBLCLPDI_00589 or G_MBLCLPDI_01199 or G_MBLCLPDI_01983 or (G_MBLCLPDI_01199 and G_MBLCLPDI_01387)

Aminosugar metabolism
1. UDP-N-acetyl-D-glucosamine 2-epimerase (Hydrolysis) (UAG2EMA), EC 3.2.1.183, 5.1.3.14, 5.1.3.7
   H2O + UDP-N-acetyl-D-glucosamine -> N-Acetyl-D-mannosamine + H+ + UDP  (cytosol)
   Genes: G_MBLCLPDI_00341 or G_MBLCLPDI_01539